alpha-Linolenic acid metabolism - Vibrio cholerae O1 M66-2
KEGG pathway vcm00592
Organism: Vibrio cholerae O1 M66-2 (Prokaryotes > Bacteria > other Gammaproteobacteria > Vibrio)
The steps and any description are KEGG's general ones. This genome's genes are matched to them by orthology.
Class: Metabolism > Lipid metabolism

## Reactions
* 3-Oxo-OPC8-CoA => OPC6-CoA. OPC6-CoA + Acetyl-CoA <=> CoA + 3-Oxo-OPC8-CoA (R07891, EC 2.3.1.16). Catalysed by acetyl-CoA acyltransferase: hadHB (VCM66_1001), fadA (VCM66_2679).
* 3-Oxo-OPC6-CoA => OPC4-CoA. OPC4-CoA + Acetyl-CoA <=> CoA + 3-Oxo-OPC6-CoA (R07895, EC 2.3.1.16). Catalysed by acetyl-CoA acyltransferase: hadHB, fadA.
* 3-Oxo-OPC4-CoA => (+)-7-Isojasmonic acid CoA. (+)-7-Isojasmonic acid CoA + Acetyl-CoA <=> CoA + 3-Oxo-OPC4-CoA (R07899, EC 2.3.1.16). Catalysed by acetyl-CoA acyltransferase: hadHB, fadA.
